phaeogem Phytophthora infestans: glycine biosynthesis II
Organism: Phytophthora infestans
3 reactions and 11 genes.

reaction | equation | compartment | EC | gene rule | PMID
P-protein | glycine + a [glycine-cleavage complex H protein] N6-[(R)-lipoyl]-L-lysine + H+ ⇌ a [glycine-cleavage complex H protein] N6-aminomethyldihydrolipoyl-L-lysine + CO2 | cytosol | - | (PITG_15850T0) or (PITG_19802T0) or (PITG_15359T0 and PITG_18935T0) or (PITG_03713T0) or (PITG_00482T0) | -
S-aminomethyldihydrolipoylprotein:(6S)-tetrahydrofolate aminomethyltransferase (ammonia-forming) | a [glycine-cleavage complex H protein] N6-aminomethyldihydrolipoyl-L-lysine + a tetrahydrofolate ⇌ a [glycine-cleavage complex H protein] N6-dihydrolipoyl-L-lysine + a 5,10-methylenetetrahydrofolate + ammonium | cytosol | - | (PITG_18056T0) or (PITG_15321T0) or (PITG_18055T0) | -
RXN-8629 | a [glycine-cleavage complex H protein] N6-dihydrolipoyl-L-lysine + NAD+ ⇌ H+ + a [glycine-cleavage complex H protein] N6-[(R)-lipoyl]-L-lysine + NADH | cytosol | - | (PITG_01778T0 and PITG_19065T0) or (PITG_19802T0) or (PITG_15359T0 and PITG_18935T0) or (PITG_19802T0 and PITG_15359T0 and PITG_18935T0) | -

Genes: PITG_15850T0, PITG_19802T0, PITG_15359T0, PITG_18935T0, PITG_03713T0, PITG_00482T0, PITG_18056T0, PITG_15321T0, PITG_18055T0, PITG_01778T0, PITG_19065T0